SRR9274816.asm1 (Gibbons-Lab/2021_microbiome_course_data): Fatty acid synthesis
Organism: an organism or community that the file does not name
4 reactions and 1 gene.
The model file names no subsystems; reactions are grouped by the subsystem or pathway that their identifiers have in BiGG, VMH, KEGG or MetaCyc, so a group may be only a fragment of its pathway.

1. Fatty acid biosynthesis (n-C14:1)
   Dodecanoyl-ACP (n-C12:0ACP) + 2 H+ + Malonyl-[acyl-carrier protein] + Nicotinamide adenine dinucleotide phosphate - reduced → Acyl carrier protein + CO2 + H2O + Nicotinamide adenine dinucleotide phosphate + Cis-tetradec-7-enoyl-[acyl-carrier protein] (n-C14:1)  (cytosol)

2. B-ketoacyl synthetase (octadecanoate), EC 2.3.1.41
   Acetyl-CoA + 23 H+ + 8 Malonyl CoA + 16 Nicotinamide adenine dinucleotide phosphate - reduced → 8 CO2 + 9 Coenzyme A + 7 H2O + 16 Nicotinamide adenine dinucleotide phosphate + Octadecanoate (n-C18:0)  (cytosol)
   Genes: k141_50_57

3. B-ketoacyl synthetase (n-C18:1)
   Acetyl-CoA + 22 H+ + 8 Malonyl CoA + 15 Nicotinamide adenine dinucleotide phosphate - reduced → 8 CO2 + 9 Coenzyme A + 7 H2O + 15 Nicotinamide adenine dinucleotide phosphate + Octadecenoate (n-C18:1)  (cytosol)
   Genes: k141_50_57

4. B-ketoacyl synthetase (n-C16:1)
   Acetyl-CoA + 19 H+ + 7 Malonyl CoA + 13 Nicotinamide adenine dinucleotide phosphate - reduced → 7 CO2 + 8 Coenzyme A + 6 H2O + Hexadecenoate (n-C16:1) + 13 Nicotinamide adenine dinucleotide phosphate  (cytosol)
   Genes: k141_50_57